# Pathways in cancer - Canis lupus dingo (dingo) (part 2 of 2)
KEGG pathway clud05200
Organism: Canis lupus dingo (dingo) (Eukaryotes > Animals > Mammals > Carnivora)
The steps and any description are KEGG's general ones. This genome's genes are matched to them by orthology.

Genes
  NFKB2 (112672242): nuclear factor NF-kappa-B p100 subunit isoform X1 [K04469]
  RAD51 (112676110): DNA repair protein RAD51 homolog 1 [K04482]
  TCF7L1 (112664304): transcription factor 7-like 1 [K04490]
  TCF7L2 (112672346): transcription factor 7-like 2 isoform X1 [K04491]
  LEF1 (112671621): lymphoid enhancer-binding factor 1 isoform X1 [K04492]
  CTBP1 (112653249): C-terminal-binding protein 1 isoform X1 [K04496; EC 1.1.1.428]
  CTBP2 (112672478): C-terminal-binding protein 2 isoform X1 [K04496; EC 1.1.1.428]
  CREBBP (112640446): CREB-binding protein isoform X2 [K04498; EC 2.3.1.48]
  EP300 (112667202): histone acetyltransferase p300 isoform X1 [K04498; EC 2.3.1.48]
  SMAD2 (112647773): mothers against decapentaplegic homolog 2 isoform X1 [K04500]
  SMAD4 (112644105): mothers against decapentaplegic homolog 4 isoform X1 [K04501]
  CCND1 (112663184): G1/S-specific cyclin-D1 [K04503]
  PPARD (112641463): peroxisome proliferator-activated receptor delta [K04504]
  112651615: LOW QUALITY PROTEIN: transforming protein RhoA-like [K04513]
  RHOA (112665784): transforming protein RhoA isoform X2 [K04513]
  ROCK1 (112647981): rho-associated protein kinase 1 isoform X1 [K04514; EC 2.7.11.39]
  CAMK2B (112650738): calcium/calmodulin-dependent protein kinase type II subunit beta isoform X2 [K04515; EC 2.7.11.17]
  CAMK2A (112651229): calcium/calmodulin-dependent protein kinase type II subunit alpha isoform X1 [K04515; EC 2.7.11.17]
  CAMK2G (112651948): calcium/calmodulin-dependent protein kinase type II subunit gamma isoform X1 [K04515; EC 2.7.11.17]
  CAMK2D (112671686): calcium/calmodulin-dependent protein kinase type II subunit delta isoform X1 [K04515; EC 2.7.11.17]
  GNB1 (112646989): guanine nucleotide-binding protein G(I)/G(S)/G(T) subunit beta-1 [K04536]
  GNB2 (112646227): guanine nucleotide-binding protein G(I)/G(S)/G(T) subunit beta-2 [K04537]
  GNB4 (112662839): guanine nucleotide-binding protein subunit beta-4 [K04538]
  GNB5 (112675918): guanine nucleotide-binding protein subunit beta-5 isoform X1 [K04539]
  GNG3 (112659234): guanine nucleotide-binding protein G(I)/G(S)/G(O) subunit gamma-3 [K04540]
  GNG4 (112660832): guanine nucleotide-binding protein G(I)/G(S)/G(O) subunit gamma-4 [K04541]
  GNG5 (112640978): guanine nucleotide-binding protein G(I)/G(S)/G(O) subunit gamma-5 [K04542]
  112641449: guanine nucleotide-binding protein G(I)/G(S)/G(O) subunit gamma-5-like [K04542]
  112674423: guanine nucleotide-binding protein G(I)/G(S)/G(O) subunit gamma-5-like [K04542]
  GNG7 (112666239): guanine nucleotide-binding protein G(I)/G(S)/G(O) subunit gamma-7 [K04543]
  GNG8 (112643889): guanine nucleotide-binding protein G(I)/G(S)/G(O) subunit gamma-8 [K04544]
  GNG10 (112649667): guanine nucleotide-binding protein G(I)/G(S)/G(O) subunit gamma-10 [K04545]
  GNG11 (112674912): guanine nucleotide-binding protein G(I)/G(S)/G(O) subunit gamma-11 [K04546]
  GNG13 (112640603): guanine nucleotide-binding protein G(I)/G(S)/G(O) subunit gamma-13 isoform X1 [K04547]
  GNGT1 (112674914): guanine nucleotide-binding protein G(T) subunit gamma-T1 isoform X1 [K04548]
  GNGT2 (112655071): guanine nucleotide-binding protein G(I)/G(S)/G(O) subunit gamma-T2 [K04549]
  BCL2L1 (112673768): bcl-2-like protein 1 [K04570]
  GNAI3 (112640707): guanine nucleotide-binding protein G(i) subunit alpha-3 isoform X1 [K04630]
  GNAI1 (112661326): guanine nucleotide-binding protein G(i) subunit alpha-1 [K04630]
  GNAI2 (112665815): guanine nucleotide-binding protein G(i) subunit alpha-2 [K04630]
  GNAS (112674185): guanine nucleotide-binding protein G(s) subunit alpha isoforms XLas isoform X1 [K04632]
  112674186: neuroendocrine secretory protein 55 [K04632]
  112644686: guanine nucleotide-binding protein G(q) subunit alpha isoform X2 [K04634]
  GNA11 (112666259): guanine nucleotide-binding protein subunit alpha-11 [K04635]
  GNA13 (112652903): guanine nucleotide-binding protein subunit alpha-13 [K04639]
  BMP4 (112657550): bone morphogenetic protein 4 isoform X1 [K04662]
  TGFBR1 (112649823): TGF-beta receptor type-1 isoform X1 [K04674; EC 2.7.11.30]
  SP1 (112667184): transcription factor Sp1 isoform X1 [K04684]
  CDKN2B (112649891): cyclin-dependent kinase 4 inhibitor B isoform X1 [K04685]
  IFNG (112677888): interferon gamma [K04687]
  RPS6KB1 (112655510): ribosomal protein S6 kinase beta-1 isoform X1 [K04688; EC 2.7.11.1]
  RPS6KB2 (112659290): ribosomal protein S6 kinase beta-2 isoform X1 [K04688; EC 2.7.11.1]
  STAT3 (112654961): signal transducer and activator of transcription 3 isoform X1 [K04692]
  PIM1 (112641512): serine/threonine-protein kinase pim-1 [K04702; EC 2.7.11.1]
  CBL (112671204): E3 ubiquitin-protein ligase CBL isoform X2 [K04707; EC 2.3.2.27]
  XIAP (112649057): E3 ubiquitin-protein ligase XIAP [K04725; EC 2.3.2.27]
  112667429: BH3 interacting domain death agonist [K04726]
  BID (118352478): BH3-interacting domain death agonist isoform X1 [K04726]
  NFKBIA (112657364): NF-kappa-B inhibitor alpha [K04734]
  RELA (112659193): transcription factor p65 isoform X1 [K04735]
  IL3RA (112651949): interleukin-3 receptor subunit alpha isoform X2 [K04737]
  CSF2RB (112668541): cytokine receptor common subunit beta [K04738]
  IL6R (112647724): interleukin-6 receptor subunit alpha isoform X1 [K05055]
  IL6ST (112660681): LOW QUALITY PROTEIN: interleukin-6 receptor subunit beta [K05060]
  CSF3R (112642387): granulocyte colony-stimulating factor receptor isoform X1 [K05061]
  IL12RB1 (112666733): interleukin-12 receptor subunit beta-1 isoform X1 [K05063]
  IL12RB2 (112647203): interleukin-12 receptor subunit beta-2 isoform X1 [K05064]
  IL23R (112647201): interleukin-23 receptor [K05065]
  112651927: granulocyte-macrophage colony-stimulating factor receptor subunit alpha isoform X1 [K05066]
  112651941: granulocyte-macrophage colony-stimulating factor receptor subunit alpha-like isoform X1 [K05066]
  IL5RA (112662971): interleukin-5 receptor subunit alpha [K05067]
  IL2RA (112658965): interleukin-2 receptor subunit alpha isoform X1 [K05068]
  IL2RB (112668470): interleukin-2 receptor subunit beta isoform X2 [K05069]
  IL2RG (112671816): cytokine receptor common subunit gamma isoform X1 [K05070]
  IL4R (112640010): interleukin-4 receptor subunit alpha isoform X1 [K05071]
  IL7R (112652729): interleukin-7 receptor subunit alpha isoform X1 [K05072]
  IL15RA (112659058): interleukin-15 receptor subunit alpha isoform X1 [K05074]
  IL13RA1 (112649178): interleukin-13 receptor subunit alpha-1 isoform X1 [K05076]
  EPOR (112666540): erythropoietin receptor [K05079]
  ERBB2 (112655065): receptor tyrosine-protein kinase erbB-2 isoform X1 [K05083; EC 2.7.10.1]
  IGF1R (112653816): insulin-like growth factor 1 receptor isoform X1 [K05087; EC 2.7.10.1]
  PDGFRB (112651939): platelet-derived growth factor receptor beta isoform X1 [K05089; EC 2.7.10.1]
  CSF1R (112651311): macrophage colony-stimulating factor 1 receptor [K05090; EC 2.7.10.1]
  KIT (112652143): mast/stem cell growth factor receptor Kit isoform X1 [K05091; EC 2.7.10.1]
  FLT3 (112669483): receptor-type tyrosine-protein kinase FLT3 isoform X1 [K05092; EC 2.7.10.1]
  FGFR2 (112672433): fibroblast growth factor receptor 2 isoform X1 [K05093; EC 2.7.10.1]
  FGFR3 (112653432): fibroblast growth factor receptor 3 isoform X2 [K05094; EC 2.7.10.1]
  FGFR4 (112651476): fibroblast growth factor receptor 4 isoform X1 [K05095; EC 2.7.10.1]
  FLT4 (112659573): vascular endothelial growth factor receptor 3 isoform X1 [K05097; EC 2.7.10.1]
  MET (112670796): hepatocyte growth factor receptor isoform X3 [K05099; EC 2.7.10.1]
  ALK (112664584): ALK tyrosine kinase receptor [K05119; EC 2.7.10.1]
  RET (112672017): proto-oncogene tyrosine-protein kinase receptor Ret isoform X1 [K05126; EC 2.7.10.1]
  IFNAR1 (112661621): interferon alpha/beta receptor 1 isoform X1 [K05130]
  IFNAR2 (112661687): interferon alpha/beta receptor 2 isoform X1 [K05131]
  IFNGR1 (112644179): interferon gamma receptor 1 [K05132]
  IFNGR2 (112661608): interferon gamma receptor 2 isoform X1 [K05133]
  IL6 (112670562): interleukin-6 [K05405]
  IL12A (112645861): interleukin-12 subunit alpha isoform X1 [K05406]
  112650216: interferon alpha [K05414]
  112650218: interferon alpha [K05414]
  112650347: interferon alpha [K05414]
  112650391: interferon alpha [K05414]
  112650394: interferon alpha [K05414]
  112650424: interferon alpha [K05414]
  112650509: interferon alpha [K05414]
  112662614: interferon alpha [K05414]
  112662615: interferon alpha [K05414]
  112662616: interferon alpha [K05414]
  118350179: interferon alpha [K05414]
  118350181: interferon alpha [K05414]
  118350183: interferon alpha [K05414]
  118350222: interferon alpha [K05414]
  118350223: interferon alpha [K05414]
  118350228: interferon alpha [K05414]
  125756056: interferon alpha [K05414]
  125756057: interferon alpha [K05414]
  IL12B (112651834): interleukin-12 subunit beta [K05425]
  IL23A (112678015): interleukin-23 subunit alpha [K05426]
  IL5 (112650471): interleukin-5 [K05428]
  IL2 (112642744): interleukin-2 [K05429]
  IL7 (112678641): interleukin-7 [K05431]
  IL15 (112669320): interleukin-15 [K05433]
  IL13 (112649805): interleukin-13 [K05435]
  EPO (112646224): erythropoietin [K05437]
  VEGFA (112641644): vascular endothelial growth factor A [K05448]
  VEGFC (112651106): vascular endothelial growth factor C [K05449]
  VEGFD (112653161): vascular endothelial growth factor D isoform X1 [K05449]
  FLT3LG (112645147): fms-related tyrosine kinase 3 ligand isoform X3 [K05454]
  IGF1 (112654388): insulin-like growth factor I isoform X2 [K05459]
  HGF (112661349): hepatocyte growth factor isoform X1 [K05460]
  KITLG (112654459): kit ligand isoform X3 [K05461]
  LAMC1 (112648478): laminin subunit gamma-1 [K05635]
  LAMB1 (112661476): laminin subunit beta-1 isoform X2 [K05636]
  LAMA2 (112644554): laminin subunit alpha-2 isoform X1 [K05637]
  LAMA1 (112648045): laminin subunit alpha-1 [K05637]
  NFE2L2 (112668161): nuclear factor erythroid 2-related factor 2 isoform X1 [K05638]
  CDH1 (112646539): cadherin-1 [K05689]
  112646860: cadherin-1-like [K05689]
  CTNNA1 (112650087): catenin alpha-1 [K05691]
  CTNNA3 (112652001): catenin alpha-3 isoform X1 [K05691]
  CTNNA2 (112664282): catenin alpha-2 isoform X1 [K05691]
  FN1 (112656719): fibronectin isoform X1 [K05717]
  ITGB1 (112679018): integrin beta-1 isoform X2 [K05719]
  PTK2 (112662017): focal adhesion kinase 1 isoform X1 [K05725; EC 2.7.10.2]
  PLCB3 (112659377): 1-phosphatidylinositol 4,5-bisphosphate phosphodiesterase beta-3 isoform X1 [K05858; EC 3.1.4.11]
  PLCB4 (112673608): 1-phosphatidylinositol 4,5-bisphosphate phosphodiesterase beta-4 isoform X2 [K05858; EC 3.1.4.11]
  PLCB1 (112673609): 1-phosphatidylinositol 4,5-bisphosphate phosphodiesterase beta-1 isoform X1 [K05858; EC 3.1.4.11]
  PLCB2 (112676127): 1-phosphatidylinositol 4,5-bisphosphate phosphodiesterase beta-2 isoform X5 [K05858; EC 3.1.4.11]
  PLCG2 (112646723): 1-phosphatidylinositol 4,5-bisphosphate phosphodiesterase gamma-2 [K05859; EC 3.1.4.11]
  DLL3 (112645478): delta [K06051]
  DLL1 (112658511): delta [K06051]
  DLL4 (112676099): delta [K06051]
  JAG1 (112673588): jagged-1 [K06052]
  HES1 (112678687): transcription factor HES-1 [K06054]
  HES5 (112646973): LOW QUALITY PROTEIN: transcription factor HES-5 [K06055]
  HDAC2 (112658381): histone deacetylase 2 isoform X1 [K06067; EC 3.5.1.98]
  HDAC1 (112659842): histone deacetylase 1 isoform X2 [K06067; EC 3.5.1.98]
  PTCH1 (112644598): protein patched homolog 1 isoform X1 [K06225]
  SMO (112675071): smoothened homolog isoform X1 [K06226]
  SUFU (112672252): suppressor of fused [K06229]
  GLI3 (112661259): transcriptional activator GLI3 isoform X1 [K06230]
  HHIP (112654367): hedgehog interacting protein [K06231]
  COL4A5 (112649263): collagen alpha-5(IV) chain isoform X2 [K06237]
  COL4A6 (112649264): collagen alpha-6(IV) chain isoform X1 [K06237]
  COL4A2 (112656116): collagen alpha-2(IV) chain isoform X1 [K06237]
  COL4A1 (112656117): collagen alpha-1(IV) chain isoform X1 [K06237]
  COL4A4 (112669820): LOW QUALITY PROTEIN: collagen alpha-4(IV) chain [K06237]
  COL4A3 (112669822): LOW QUALITY PROTEIN: collagen alpha-3(IV) chain [K06237]
  LAMA3 (112647953): laminin subunit alpha-3 isoform X1 [K06240]
  LAMA5 (112674230): LOW QUALITY PROTEIN: laminin subunit alpha-5 [K06240]
  LAMA4 (112658627): laminin subunit alpha-4 isoform X1 [K06241]
  LAMB2 (112665771): laminin subunit beta-2 isoform X1 [K06243]
  LAMB3 (112648343): laminin subunit beta-3 [K06244]
  LAMB4 (112661363): LOW QUALITY PROTEIN: laminin subunit beta-4 [K06245]
  LAMC2 (112648481): laminin subunit gamma-2 [K06246]
  LAMC3 (112677344): laminin subunit gamma-3 isoform X2 [K06247]
  ITGA2B (112655470): integrin alpha-IIb isoform X1 [K06476]
  ITGA2 (112651978): integrin alpha-2 [K06481]
  ITGA3 (112655049): integrin alpha-3 [K06482]
  ITGA6 (112668097): integrin alpha-6 isoform X1 [K06485]
  ITGAV (112668239): integrin alpha-V isoform X1 [K06487]
  RB1 (112678896): retinoblastoma-associated protein isoform X2 [K06618]
  ABL1 (112677338): tyrosine-protein kinase ABL1 isoform X1 [K06619; EC 2.7.10.2]
  E2F3 (112657478): transcription factor E2F3 isoform X3 [K06620]
  CDKN1B (112665406): cyclin-dependent kinase inhibitor 1B [K06624]
  CDKN1A (112641497): cyclin-dependent kinase inhibitor 1 [K06625]
  CCNE1 (112645606): G1/S-specific cyclin-E1 [K06626]
  CCNE2 (112650816): G1/S-specific cyclin-E2 isoform X1 [K06626]
  CCNA2 (112642738): cyclin-A2 [K06627]
  CCNA1 (112669397): cyclin-A1 isoform X1 [K06627]
  MDM2 (112677878): E3 ubiquitin-protein ligase Mdm2 isoform X1 [K06643; EC 2.3.2.27]
  DCC (112644101): netrin receptor DCC isoform X1 [K06765]
  FOXO1 (112669362): forkhead box protein O1 [K07201]
  MTOR (112678102): serine/threonine-protein kinase mTOR [K07203; EC 2.7.11.1]
  IKBKB (112656000): inhibitor of nuclear factor kappa-B kinase subunit beta isoform X2 [K07209; EC 2.7.11.10]
  IKBKG (112668352): NF-kappa-B essential modulator isoform X6 [K07210]
  SLC2A1 (112642247): LOW QUALITY PROTEIN: solute carrier family 2, facilitated glucose transporter member 1 [K07299]
  ARHGEF12 (112671185): rho guanine nucleotide exchange factor 12 isoform X1 [K07532]
  GNB3 (112675357): guanine nucleotide-binding protein G(I)/G(S)/G(T) subunit beta-3 [K07825]
  GNG2 (112657088): guanine nucleotide-binding protein G(I)/G(S)/G(O) subunit gamma-2 [K07826]
  KRAS (112665533): GTPase KRas isoform X1 [K07827]
  NRAS (112664166): GTPase NRas [K07828]
  RALA (112661306): Ras-related protein Ral-A [K07834]
  RALB (112647858): Ras-related protein Ral-B [K07835]
  RAC2 (112668452): ras-related C3 botulinum toxin substrate 2 isoform X1 [K07860]
  RAC3 (112672959): ras-related C3 botulinum toxin substrate 3 isoform X1 [K07861]
  RASSF5 (112643189): ras association domain-containing protein 5 isoform X1 [K08015]
  ADCY1 (112650921): adenylate cyclase type 1 isoform X1 [K08041; EC 4.6.1.1]
  112670489: adenylate cyclase type 1 [K08041; EC 4.6.1.1]
  ADCY2 (112662652): adenylate cyclase type 2 [K08042; EC 4.6.1.1]
  ADCY3 (112664701): adenylate cyclase type 3 [K08043; EC 4.6.1.1]
  ADCY4 (112657036): adenylate cyclase type 4 isoform X5 [K08044; EC 4.6.1.1]
  ADCY5 (112677166): adenylate cyclase type 5 isoform X2 [K08045; EC 4.6.1.1]
  ADCY6 (112678267): adenylate cyclase type 6 isoform X2 [K08046; EC 4.6.1.1]
  ADCY7 (112660528): LOW QUALITY PROTEIN: adenylate cyclase type 7 [K08047; EC 4.6.1.1]
  ADCY8 (112662113): adenylate cyclase type 8 isoform X1 [K08048; EC 4.6.1.1]
  ADCY9 (112640443): adenylate cyclase type 9 isoform X1 [K08049; EC 4.6.1.1]
  HIF1A (112656912): hypoxia-inducible factor 1-alpha [K08268]
  RUNX1 (112661562): runt-related transcription factor 1 isoform X3 [K08367]
  LPAR5 (112675336): lysophosphatidic acid receptor 5 [K08390]
  RXRA (112677388): retinoic acid receptor RXR-alpha isoform X1 [K08524]
  RXRB (112641393): retinoic acid receptor RXR-beta isoform X1 [K08525]
  RXRG (112643074): retinoic acid receptor RXR-gamma isoform X1 [K08526]
  RARA (112655020): retinoic acid receptor alpha isoform X1 [K08527]
  RARB (112668632): retinoic acid receptor beta isoform X2 [K08528]
  PPARG (112661459): peroxisome proliferator-activated receptor gamma isoform X1 [K08530]
  ESR1 (112644313): estrogen receptor isoform X2 [K08550]
  ESR2 (112657266): estrogen receptor beta [K08551]
  AR (112671787): androgen receptor [K08557]
  RALGDS (112677375): ral guanine nucleotide dissociation stimulator isoform X4 [K08732]
  118355030: ral guanine nucleotide dissociation stimulator-like [K08732]
  APPL1 (112665949): DCC-interacting protein 13-alpha isoform X1 [K08733]
  MLH1 (112668776): DNA mismatch repair protein Mlh1 isoform X1 [K08734]
  MSH2 (112671834): DNA mismatch repair protein Msh2 [K08735]
  MSH3 (112653293): DNA mismatch repair protein Msh3 isoform X1 [K08736]
  MSH6 (112671864): DNA mismatch repair protein Msh6 isoform X1 [K08737]
  112653556: cytochrome c [K08738]
  112670591: cytochrome c [K08738]
  112678206: cytochrome c [K08738]
  RALBP1 (112648061): RalA-binding protein 1 [K08773]
  TGFA (112674472): protransforming growth factor alpha [K08774]
  BRCA2 (112669432): breast cancer type 2 susceptibility protein isoform X1 [K08775]
  DAPK1 (112644611): death-associated protein kinase 1 [K08803; EC 2.7.11.1]
  DAPK3 (112666289): death-associated protein kinase 3 [K08803; EC 2.7.11.1]
  DAPK2 (112675787): death-associated protein kinase 2 isoform X2 [K08803; EC 2.7.11.1]
  PIM2 (112673131): serine/threonine-protein kinase pim-2 [K08806; EC 2.7.11.1]
  ARAF (112673245): serine/threonine-protein kinase A-Raf [K08845; EC 2.7.11.1]
  BCR (112676909): breakpoint cluster region protein [K08878; EC 2.7.11.1]
  CEBPA (112645571): CCAAT/enhancer-binding protein alpha [K09055]
  HEYL (112642330): hairy/enhancer-of-split related with YRPW motif-like protein [K09091]
  HEY2 (112644529): hairy/enhancer-of-split related with YRPW motif protein 2 isoform X1 [K09091]
  HEY1 (112678647): hairy/enhancer-of-split related with YRPW motif protein 1 [K09091]
  EPAS1 (112671599): endothelial PAS domain-containing protein 1 [K09095]
  ARNT (112663994): aryl hydrocarbon receptor nuclear translocator isoform X1 [K09097]
  NCOA1 (112664698): nuclear receptor coactivator 1 isoform X1 [K09101; EC 2.3.1.48]
  CCDC6 (112651955): coiled-coil domain-containing protein 6 [K09288]
  NCOA4 (112671995): nuclear receptor coactivator 4 [K09289]
  TPM3 (112647737): tropomyosin alpha-3 chain isoform X5 [K09290]
  112666045: tropomyosin alpha-3 chain isoform X1 [K09290]
  TPR (112648511): nucleoprotein TPR [K09291]
  TFG (112640310): protein TFG [K09292]
  PAX8 (112664378): paired box protein Pax-8 isoform X8 [K09293]
  NKX3-1 (112669736): homeobox protein Nkx-3.1 [K09348]
  E2F2 (112660192): transcription factor E2F2 [K09389]
  SPI1 (112663324): transcription factor PU.1 isoform X1 [K09438]
  MITF (112666054): microphthalmia-associated transcription factor isoform X5 [K09455]
  HSP90B1 (112654292): endoplasmin [K09487]
  EGLN2 (112645441): prolyl hydroxylase EGLN2 [K09592; EC 1.14.11.29]
  EGLN3 (112657132): prolyl hydroxylase EGLN3 [K09592; EC 1.14.11.29]
  EGLN1 (112660780): egl nine homolog 1 isoform X1 [K09592; EC 1.14.11.29]
  AGT (112660805): angiotensinogen [K09821]
  TRAF4 (112677650): TNF receptor-associated factor 4 [K09848]
  TRAF5 (112648366): TNF receptor-associated factor 5 [K09849]
  RASSF1 (112665826): ras association domain-containing protein 1 isoform X2 [K09850]
  CXCL8 (112652282): interleukin-8 [K10030]
  CXCL12 (112672005): stromal cell-derived factor 1 isoform X1 [K10031]
  RUNX1T1 (112650838): CBFA2/RNUX1 translocation partner 1 [K10053]
  PML (112675609): protein PML isoform X1 [K10054; EC 2.3.2.-]
  ZBTB16 (112671310): zinc finger and BTB domain-containing protein 16 [K10055]
  JUP (112655046): junction plakoglobin [K10056]
  PMAIP1 (112644049): phorbol-12-myristate-13-acetate-induced protein 1 [K10131]
  BBC3 (112645247): bcl-2-binding component 3 [K10132]
  DDB2 (112663311): DNA damage-binding protein 2 isoform X2 [K10140]
  CCND2 (112669048): G1/S-specific cyclin-D2 [K10151]
  CCND3 (112641579): G1/S-specific cyclin-D3 isoform X2 [K10152]
  KEAP1 (112666502): kelch-like ECH-associated protein 1 [K10456]
  ZBTB17 (112659933): zinc finger and BTB domain-containing protein 17 isoform X3 [K10500]
  PTCH2 (112642594): patched 2 [K11101]
  TERT (112662671): telomerase reverse transcriptase [K11126; EC 2.7.7.49]
  JAK1 (112647170): tyrosine-protein kinase JAK1 [K11217; EC 2.7.10.2]
  JAK3 (112666727): tyrosine-protein kinase JAK3 isoform X1 [K11218; EC 2.7.10.2]
  STAT1 (112656324): signal transducer and activator of transcription 1-alpha/beta [K11220]
  STAT2 (112678012): signal transducer and activator of transcription 2 isoform X1 [K11221]
  STAT4 (112656334): signal transducer and activator of transcription 4 isoform X1 [K11222]
  112655519: signal transducer and activator of transcription 5A isoform X1 [K11223]
  112655520: signal transducer and activator of transcription 5B isoform X1 [K11224]
  STAT6 (112677992): signal transducer and activator of transcription 6 [K11225]
  NCOA3 (112674079): nuclear receptor coactivator 3 isoform X1 [K11256; EC 2.3.1.48]
  PTGS2 (112648518): prostaglandin G/H synthase 2 [K11987; EC 1.14.99.1]
  SHH (112663058): sonic hedgehog protein [K11988]
  ARHGEF1 (112645406): rho guanine nucleotide exchange factor 1 isoform X2 [K12330]
  ARHGEF11 (112648866): Rho guanine nucleotide exchange factor 11 [K12331]
  RASGRP2 (112659488): RAS guanyl-releasing protein 2 isoform X1 [K12361]
  RASGRP3 (112664548): ras guanyl-releasing protein 3 [K12362]
  RASGRP4 (112645519): RAS guanyl-releasing protein 4 isoform X4 [K12363]
  NOS2 (112677685): nitric oxide synthase, inducible isoform X1 [K13241; EC 1.14.13.39]
  TGFB1 (112645426): transforming growth factor beta-1 proprotein isoform X1 [K13375]
  TGFB2 (112643136): transforming growth factor beta-2 proprotein isoform X1 [K13376]
  TGFB3 (112657820): transforming growth factor beta-3 proprotein [K13377]
  IGF2 (112663224): insulin-like growth factor II isoform X2 [K13769]
  BAK1 (112641425): bcl-2 homologous antagonist/killer isoform X1 [K14021]
  EML4 (112664460): echinoderm microtubule-associated protein-like 4 isoform X1 [K15420]
  ARNT2 (112653834): LOW QUALITY PROTEIN: aryl hydrocarbon receptor nuclear translocator 2 [K15589]
  BIRC2 (112671444): baculoviral IAP repeat-containing protein 2 isoform X1 [K16060]
  112671445: baculoviral IAP repeat-containing protein 3 isoform X1 [K16060]
  BIRC7 (112674257): baculoviral IAP repeat-containing protein 7 isoform X3 [K16061]
  BCL2L11 (112664417): bcl-2-like protein 11 isoform X1 [K16341]
  EDN1 (112658250): endothelin-1 [K16366]
  GLI1 (112677974): zinc finger protein GLI1 isoform X1 [K16797]
  GLI2 (112647793): zinc finger protein GLI2 [K16798]
  VEGFB (112659346): vascular endothelial growth factor B isoform X1 [K16858]
  PGF (112657742): placenta growth factor isoform X1 [K16859]
  PDGFB (112667672): platelet-derived growth factor subunit B isoform X1 [K17386]
  ROCK2 (112664826): rho-associated protein kinase 2 isoform X1 [K17388; EC 2.7.11.39]
  E2F1 (112673817): transcription factor E2F1 isoform X2 [K17454]
  FGF1 (112659082): fibroblast growth factor 1 isoform X2 [K18496]
  FGF2 (112642713): fibroblast growth factor 2 isoform X2 [K18497]
  KIF7 (112653244): kinesin-like protein KIF7 [K18806]
  PLEKHG5 (112646924): pleckstrin homology domain-containing family G member 5 [K19464]
  PRKCB (112640230): protein kinase C beta type isoform X1 [K19662; EC 2.7.11.13]
  PRKCG (112645036): protein kinase C gamma type [K19663; EC 2.7.11.13]
  NOTCH2 (112664097): Notch 2 [K20994]
  NOTCH3 (112666656): Notch 3 [K20995]
  NOTCH4 (112641357): Notch 4 [K20996]
  BMP2 (112673617): bone morphogenetic protein 2 isoform X3 [K21283]
  JAG2 (112657342): jagged-2 [K21635]
  TXNRD3 (112660340): thioredoxin reductase 3 [K22182; EC 1.8.1.9]
  TXNRD1 (112669349): thioredoxin reductase 1, cytoplasmic isoform X1 [K22182; EC 1.8.1.9]
  TXNRD2 (112676969): thioredoxin reductase 2, mitochondrial isoform X1 [K22182; EC 1.8.1.9]
  FGF23 (112669051): fibroblast growth factor 23 [K22428]
  FGF21 (112645189): fibroblast growth factor 21 [K22429]
  FGF19 (112663089): fibroblast growth factor 19 [K22603]
  SMAD3 (112675712): mothers against decapentaplegic homolog 3 isoform X1 [K23605]
  112650671: glutathione S-transferase P-like [K23790; EC 2.5.1.18]
  112653087: glutathione S-transferase P-like [K23790; EC 2.5.1.18]
  112659403: glutathione S-transferase P-like [K23790; EC 2.5.1.18]
  112659438: glutathione S-transferase P isoform X1 [K23790; EC 2.5.1.18]
  112664896: glutathione S-transferase P-like [K23790; EC 2.5.1.18]
  112675097: glutathione S-transferase P-like [K23790; EC 2.5.1.18]
  112677108: glutathione S-transferase P-like [K23790; EC 2.5.1.18]
  118353087: glutathione S-transferase P-like [K23790; EC 2.5.1.18]
